Glycerophospholipid metabolism in Escherichia coli str. K-12 substr. MG1655 (part 1 of 2)
Subsystem of model_glucose_p_val_ethanol (bioasp/seed2lp), a genome-scale metabolic model of Escherichia coli str. K-12 substr. MG1655. It holds 248 reactions and 26 genes.
The model file names no subsystems; reactions are grouped by the subsystem or pathway that their identifiers have in BiGG, VMH, KEGG or MetaCyc, so a group may be only a fragment of its pathway.

1. Acyl-(acyl carrier protein):phosphate acyltransferase (C12:0) (ACPPAT120)
   Dodecanoyl-ACP (n-C12:0ACP) + H+ + Phosphate → Acyl carrier protein + Dodecanoly-phosphate (n-C12:0)  (cytosol)
   Genes: acpP and plsX

2. Acyl-phosphate:glycerol-3-phosphate acyltransferase (C12:0) (APG3PAT120)
   Dodecanoly-phosphate (n-C12:0) + Glycerol 3-phosphate → 1-dodecanoyl-sn-glycerol 3-phosphate + H+ + Phosphate  (cytosol)
   Genes: plsY

3. 1-tetradecanoyl-sn-glycerol 3-phosphate O-acyltransferase (n-C12:0) (AGPAT120), EC 2.3.1.51
   1-dodecanoyl-sn-glycerol 3-phosphate + Dodecanoyl-ACP (n-C12:0ACP) → Acyl carrier protein + 1,2-didodecanoyl-sn-glycerol 3-phosphate  (cytosol)
   Genes: plsC

4. CDP-diacylglycerol synthetase (n-C12:0) (DASYN120), EC 2.7.7.41
   CTP + H+ + 1,2-didodecanoyl-sn-glycerol 3-phosphate → CDP-1,2-didodecanoylglycerol + Diphosphate  (cytosol)
   Genes: cdsA

5. CDP-Diacylglycerol pyrophostatase (n-C12:0) (CDAPPA120), EC 3.6.1.26
   CDP-1,2-didodecanoylglycerol + H2O → CMP + 2 H+ + 1,2-didodecanoyl-sn-glycerol 3-phosphate  (cytosol)
   Genes: cdh

6. Phosphatidate phosphatase (n-C12:0) (PAPA120)
   H2O + 1,2-didodecanoyl-sn-glycerol 3-phosphate → 1,2-Diacyl-sn-glycerol (didodecanoyl, n-C12:0) + Phosphate  (cytosol)
   Genes: pgpB

7. Diacylglycerol kinase (n-C12:0) (DAGK120)
   1,2-Diacyl-sn-glycerol (didodecanoyl, n-C12:0) + ATP → ADP + H+ + 1,2-didodecanoyl-sn-glycerol 3-phosphate  (cytosol)
   Genes: dgkA

8. Phosphatidylglycerol synthase (n-C12:0) (PGSA120), EC 2.7.8.5
   CDP-1,2-didodecanoylglycerol + Glycerol 3-phosphate → CMP + H+ + Phosphatidylglycerophosphate (didodecanoyl, n-C12:0)  (cytosol)
   Genes: pgsA

9. Phosphatidylglycerol phosphate phosphatase (n-C14:0) (PGPP120), EC 3.1.3.27
   H2O + Phosphatidylglycerophosphate (didodecanoyl, n-C12:0) → Phosphatidylglycerol (didodecanoyl, n-C12:0) + Phosphate  (cytosol)
   Genes: pgpB or pgpA

10. Lysophospholipase L2 (acyltransferase, 2-acyl-glycerophosphoethanolamine, n-C12:0) (LPLIPAL2ATE120)
   2-Acyl-sn-glycero-3-phosphoethanolamine (n-C12:0) + Phosphatidylglycerol (didodecanoyl, n-C12:0) → Acyl phosphatidylglycerol (n-C12:0) + Sn-Glycero-3-phosphoethanolamine  (cytosol)
   Genes: pldB

11. Glycerophosphodiester phosphodiesterase (Glycerophosphoethanolamine) (GPDDA2), EC 3.1.4.46, 3.1.4.2
   Sn-Glycero-3-phosphoethanolamine + H2O → Ethanolamine + Glycerol 3-phosphate + H+  (cytosol)
   Genes: ugpQ

12. Acyl-phosphate:glycerol-3-phosphate acyltransferase (C14:0) (APG3PAT140)
   Glycerol 3-phosphate + Tetradecanoyl-phosphate (n-C14:0) → 1-tetradecanoyl-sn-glycerol 3-phosphate + H+ + Phosphate  (cytosol)
   Genes: plsY

13. 1-tetradecanoyl-sn-glycerol 3-phosphate O-acyltransferase (n-C14:0) (AGPAT140), EC 2.3.1.51
   1-tetradecanoyl-sn-glycerol 3-phosphate + Myristoyl-ACP (n-C14:0ACP) → Acyl carrier protein + 1,2-ditetradecanoyl-sn-glycerol 3-phosphate  (cytosol)
   Genes: plsC

14. CDP-diacylglycerol synthetase (n-C14:0) (DASYN140), EC 2.7.7.41
   CTP + H+ + 1,2-ditetradecanoyl-sn-glycerol 3-phosphate → CDP-1,2-ditetradecanoylglycerol + Diphosphate  (cytosol)
   Genes: cdsA

15. CDP-Diacylglycerol pyrophostatase (n-C14:0) (CDAPPA140), EC 3.6.1.26
   CDP-1,2-ditetradecanoylglycerol + H2O → CMP + 2 H+ + 1,2-ditetradecanoyl-sn-glycerol 3-phosphate  (cytosol)
   Genes: cdh

16. Phosphatidate phosphatase (n-C14:0) (PAPA140)
   H2O + 1,2-ditetradecanoyl-sn-glycerol 3-phosphate → 1,2-Diacyl-sn-glycerol (ditetradecanoyl, n-C14:0) + Phosphate  (cytosol)
   Genes: pgpB

17. Diacylglycerol kinase (n-C14:0) (DAGK140)
   1,2-Diacyl-sn-glycerol (ditetradecanoyl, n-C14:0) + ATP → ADP + H+ + 1,2-ditetradecanoyl-sn-glycerol 3-phosphate  (cytosol)
   Genes: dgkA

18. Phosphatidylglycerol synthase (n-C14:0) (PGSA140)
   CDP-1,2-ditetradecanoylglycerol + Glycerol 3-phosphate → CMP + H+ + Phosphatidylglycerophosphate (ditetradecanoyl, n-C14:0)  (cytosol)
   Genes: pgsA

19. Phosphatidylglycerol phosphate phosphatase (n-C14:0) (PGPP140)
   H2O + Phosphatidylglycerophosphate (ditetradecanoyl, n-C14:0) → Phosphatidylglycerol (ditetradecanoyl, n-C14:0) + Phosphate  (cytosol)
   Genes: pgpB or pgpA

20. Lysophospholipase L2 (acyltransferase, 2-acyl-glycerophosphoethanolamine, n-C14:0) (LPLIPAL2ATE140)
   2-Acyl-sn-glycero-3-phosphoethanolamine (n-C14:0) + Phosphatidylglycerol (ditetradecanoyl, n-C14:0) → Acyl phosphatidylglycerol (n-C14:0) + Sn-Glycero-3-phosphoethanolamine  (cytosol)
   Genes: pldB

21. Lysophospholipase L2 (acyltransferase, 2-acyl-glycerophosphoglycerol, n-C14:0) (LPLIPAL2ATG140)
   2-Acyl-sn-glycero-3-phosphoglycerol (n-C14:0) + Phosphatidylglycerol (ditetradecanoyl, n-C14:0) → Acyl phosphatidylglycerol (n-C14:0) + Glycerophosphoglycerol  (cytosol)
   Genes: pldB

22. Glycerophosphodiester phosphodiesterase (Glycerophosphoglycerol) (GPDDA4), EC 3.1.4.46
   Glycerophosphoglycerol + H2O → Glycerol 3-phosphate + Glycerol + H+  (cytosol)
   Genes: ugpQ

23. Acyl-phosphate:glycerol-3-phosphate acyltransferase (C14:1) (APG3PAT141)
   Glycerol 3-phosphate + Tetradecanoyl-phosphate (n-C14:1) → 1-tetradec-7-enoyl-sn-glycerol 3-phosphate + H+ + Phosphate  (cytosol)
   Genes: plsY

24. 1-tetradec-7-enoyl-sn-glycerol 3-phosphate O-acyltransferase (n-C14:1) (AGPAT141), EC 2.3.1.51
   1-tetradec-7-enoyl-sn-glycerol 3-phosphate + Cis-tetradec-7-enoyl-[acyl-carrier protein] (n-C14:1) → Acyl carrier protein + 1,2-ditetradec-7-enoyl-sn-glycerol 3-phosphate  (cytosol)
   Genes: plsC

25. CDP-diacylglycerol synthetase (n-C14:1) (DASYN141), EC 2.7.7.41
   CTP + H+ + 1,2-ditetradec-7-enoyl-sn-glycerol 3-phosphate → CDP-1,2-ditetradec-7-enoylglycerol + Diphosphate  (cytosol)
   Genes: cdsA

26. CDP-Diacylglycerol pyrophostatase (n-C14:1) (CDAPPA141), EC 3.6.1.26
   CDP-1,2-ditetradec-7-enoylglycerol + H2O → CMP + 2 H+ + 1,2-ditetradec-7-enoyl-sn-glycerol 3-phosphate  (cytosol)
   Genes: cdh

27. Phosphatidate phosphatase (n-C14:1) (PAPA141)
   H2O + 1,2-ditetradec-7-enoyl-sn-glycerol 3-phosphate → 1,2-Diacyl-sn-glycerol (ditetradec-7-enoyl, n-C14:1) + Phosphate  (cytosol)
   Genes: pgpB

28. Diacylglycerol kinase (n-C14:1) (DAGK141)
   1,2-Diacyl-sn-glycerol (ditetradec-7-enoyl, n-C14:1) + ATP → ADP + H+ + 1,2-ditetradec-7-enoyl-sn-glycerol 3-phosphate  (cytosol)
   Genes: dgkA

29. Phosphatidylglycerol synthase (n-C14:1) (PGSA141)
   CDP-1,2-ditetradec-7-enoylglycerol + Glycerol 3-phosphate → CMP + H+ + Phosphatidylglycerophosphate (ditetradec-7-enoyl, n-C14:1)  (cytosol)
   Genes: pgsA

30. Phosphatidylglycerol phosphate phosphatase (n-C14:1) (PGPP141)
   H2O + Phosphatidylglycerophosphate (ditetradec-7-enoyl, n-C14:1) → Phosphatidylglycerol (ditetradec-7-enoyl, n-C14:1) + Phosphate  (cytosol)
   Genes: pgpB or pgpA

31. Lysophospholipase L2 (acyltransferase, 2-acyl-glycerophosphoethanolamine, n-C14:1) (LPLIPAL2ATE141)
   2-Acyl-sn-glycero-3-phosphoethanolamine (n-C14:1) + Phosphatidylglycerol (ditetradec-7-enoyl, n-C14:1) → Acyl phosphatidylglycerol (n-C14:1) + Sn-Glycero-3-phosphoethanolamine  (cytosol)
   Genes: pldB

32. Lysophospholipase L2 (acyltransferase, 2-acyl-glycerophosphoglycerol, n-C14:1) (LPLIPAL2ATG141)
   2-Acyl-sn-glycero-3-phosphoglycerol (n-C14:1) + Phosphatidylglycerol (ditetradec-7-enoyl, n-C14:1) → Acyl phosphatidylglycerol (n-C14:1) + Glycerophosphoglycerol  (cytosol)
   Genes: pldB

33. Phosphatidylserine syntase (n-C14:1) (PSSA141)
   CDP-1,2-ditetradec-7-enoylglycerol + L-Serine → CMP + H+ + Phosphatidylserine (ditetradec-7-enoyl, n-C14:1)  (cytosol)
   Genes: pssA

34. Phosphatidylserine decarboxylase (n-C14:1) (PSD141)
   H+ + Phosphatidylserine (ditetradec-7-enoyl, n-C14:1) → CO2 + Phosphatidylethanolamine (ditetradec-7-enoyl, n-C14:1)  (cytosol)
   Genes: psd

35. Acyl-phosphate:glycerol-3-phosphate acyltransferase (C16:0) (APG3PAT160)
   Glycerol 3-phosphate + Hexadecanoyl-phosphate (n-C16:0) → 1-hexadecanoyl-sn-glycerol 3-phosphate + H+ + Phosphate  (cytosol)
   Genes: plsY

36. 1-hexadecanoyl-sn-glycerol 3-phosphate O-acyltransferase (n-C16:0) (AGPAT160), EC 2.3.1.51
   1-hexadecanoyl-sn-glycerol 3-phosphate + Palmitoyl-ACP (n-C16:0ACP) → Acyl carrier protein + 1,2-dihexadecanoyl-sn-glycerol 3-phosphate  (cytosol)
   Genes: plsC

37. CDP-diacylglycerol synthetase (n-C16:0) (DASYN160), EC 2.7.7.41
   CTP + H+ + 1,2-dihexadecanoyl-sn-glycerol 3-phosphate → CDP-1,2-dihexadecanoylglycerol + Diphosphate  (cytosol)
   Genes: cdsA

38. CDP-Diacylglycerol pyrophostatase (n-C16:0) (CDAPPA160), EC 3.6.1.26
   CDP-1,2-dihexadecanoylglycerol + H2O → CMP + 2 H+ + 1,2-dihexadecanoyl-sn-glycerol 3-phosphate  (cytosol)
   Genes: cdh

39. Phosphatidate phosphatase (n-C16:0) (PAPA160), EC 3.1.3.4
   H2O + 1,2-dihexadecanoyl-sn-glycerol 3-phosphate → 1,2-Diacyl-sn-glycerol (dihexadecanoyl, n-C16:0) + Phosphate  (cytosol)
   Genes: pgpB

40. Diacylglycerol kinase (n-C16:0) (DAGK160), EC 2.7.1.107
   1,2-Diacyl-sn-glycerol (dihexadecanoyl, n-C16:0) + ATP → ADP + H+ + 1,2-dihexadecanoyl-sn-glycerol 3-phosphate  (cytosol)
   Genes: dgkA

41. Phosphatidylglycerol synthase (n-C16:0) (PGSA160), EC 2.7.8.5
   CDP-1,2-dihexadecanoylglycerol + Glycerol 3-phosphate → CMP + H+ + Phosphatidylglycerophosphate (dihexadecanoyl, n-C16:0)  (cytosol)
   Genes: pgsA

42. Phosphatidylglycerol phosphate phosphatase (n-C16:0) (PGPP160), EC 3.1.3.27
   H2O + Phosphatidylglycerophosphate (dihexadecanoyl, n-C16:0) → Phosphatidylglycerol (dihexadecanoyl, n-C16:0) + Phosphate  (cytosol)
   Genes: pgpA or pgpB

43. Lysophospholipase L2 (acyltransferase, 2-acyl-glycerophosphoethanolamine, n-C16:0) (LPLIPAL2ATE160)
   2-Acyl-sn-glycero-3-phosphoethanolamine (n-C16:0) + Phosphatidylglycerol (dihexadecanoyl, n-C16:0) → Acyl phosphatidylglycerol (n-C16:0) + Sn-Glycero-3-phosphoethanolamine  (cytosol)
   Genes: pldB

44. Lysophospholipase L2 (acyltransferase, 2-acyl-glycerophosphoglycerol, n-C16:0) (LPLIPAL2ATG160)
   2-Acyl-sn-glycero-3-phosphoglycerol (n-C16:0) + Phosphatidylglycerol (dihexadecanoyl, n-C16:0) → Acyl phosphatidylglycerol (n-C16:0) + Glycerophosphoglycerol  (cytosol)
   Genes: pldB

45. Phosphatidylserine syntase (n-C16:0) (PSSA160), EC 2.7.8.8
   CDP-1,2-dihexadecanoylglycerol + L-Serine → CMP + H+ + Phosphatidylserine (dihexadecanoyl, n-C16:0)  (cytosol)
   Genes: pssA

46. Phosphatidylserine decarboxylase (n-C16:0) (PSD160), EC 4.1.1.65
   H+ + Phosphatidylserine (dihexadecanoyl, n-C16:0) → CO2 + Phosphatidylethanolamine (dihexadecanoyl, n-C16:0)  (cytosol)
   Genes: psd

47. Acyl-phosphate:glycerol-3-phosphate acyltransferase (C16:1) (APG3PAT161)
   Glycerol 3-phosphate + Hexadecanoyl-phosphate (n-C16:1) → 1-hexadec-9-enoyl-sn-glycerol 3-phosphate + H+ + Phosphate  (cytosol)
   Genes: plsY

48. 1-hexadec-7-enoyl-sn-glycerol 3-phosphate O-acyltransferase (n-C16:1) (AGPAT161), EC 2.3.1.51
   1-hexadec-9-enoyl-sn-glycerol 3-phosphate + Cis-hexadec-9-enoyl-[acyl-carrier protein] (n-C16:1) → Acyl carrier protein + 1,2-dihexadec-9-enoyl-sn-glycerol 3-phosphate  (cytosol)
   Genes: plsC

49. CDP-diacylglycerol synthetase (n-C16:1) (DASYN161), EC 2.7.7.41
   CTP + H+ + 1,2-dihexadec-9-enoyl-sn-glycerol 3-phosphate → CDP-1,2-dihexadec-9-enoylglycerol + Diphosphate  (cytosol)
   Genes: cdsA

50. CDP-Diacylglycerol pyrophostatase (n-C16:1) (CDAPPA161), EC 3.6.1.26
   CDP-1,2-dihexadec-9-enoylglycerol + H2O → CMP + 2 H+ + 1,2-dihexadec-9-enoyl-sn-glycerol 3-phosphate  (cytosol)
   Genes: cdh

51. Phosphatidate phosphatase (n-C16:1) (PAPA161)
   H2O + 1,2-dihexadec-9-enoyl-sn-glycerol 3-phosphate → 1,2-Diacyl-sn-glycerol (dihexadec-9-enoyl, n-C16:1) + Phosphate  (cytosol)
   Genes: pgpB

52. Diacylglycerol kinase (n-C16:1) (DAGK161)
   1,2-Diacyl-sn-glycerol (dihexadec-9-enoyl, n-C16:1) + ATP → ADP + H+ + 1,2-dihexadec-9-enoyl-sn-glycerol 3-phosphate  (cytosol)
   Genes: dgkA

53. Phosphatidylglycerol synthase (n-C16:1) (PGSA161), EC 2.7.8.5
   CDP-1,2-dihexadec-9-enoylglycerol + Glycerol 3-phosphate → CMP + H+ + Phosphatidylglycerophosphate (dihexadec-9-enoyl, n-C16:1)  (cytosol)
   Genes: pgsA

54. Phosphatidylglycerol phosphate phosphatase (n-C16:1) (PGPP161), EC 3.1.3.27
   H2O + Phosphatidylglycerophosphate (dihexadec-9-enoyl, n-C16:1) → Phosphatidylglycerol (dihexadec-9-enoyl, n-C16:1) + Phosphate  (cytosol)
   Genes: pgpB or pgpA

55. Cyclopropane fatty acid synthase (Phosphatidylglycerol, n-C16:0) (CFAS160G), EC 2.1.1.79
   2 S-Adenosyl-L-methionine + Phosphatidylglycerol (dihexadec-9-enoyl, n-C16:1) → 2 S-Adenosyl-L-homocysteine + Cyclopropane phosphatidylglycerol (dihexadec-9,10-cyclo-anoyl, n-C16:0 cyclo) + 2 H+  (cytosol)
   Genes: cfa

56. Lysophospholipase L2 (acyltransferase, 2-acyl-glycerophosphoethanolamine, n-C16:1) (LPLIPAL2ATE161)
   2-Acyl-sn-glycero-3-phosphoethanolamine (n-C16:1) + Phosphatidylglycerol (dihexadec-9-enoyl, n-C16:1) → Acyl phosphatidylglycerol (n-C16:1) + Sn-Glycero-3-phosphoethanolamine  (cytosol)
   Genes: pldB

57. Lysophospholipase L2 (acyltransferase, 2-acyl-glycerophosphoglycerol, n-C16:1) (LPLIPAL2ATG161)
   2-Acyl-sn-glycero-3-phosphoglycerol (n-C16:1) + Phosphatidylglycerol (dihexadec-9-enoyl, n-C16:1) → Acyl phosphatidylglycerol (n-C16:1) + Glycerophosphoglycerol  (cytosol)
   Genes: pldB

58. Phosphatidylserine syntase (n-C16:1) (PSSA161), EC 2.7.8.8
   CDP-1,2-dihexadec-9-enoylglycerol + L-Serine → CMP + H+ + Phosphatidylserine (dihexadec-9-enoyl, n-C16:1)  (cytosol)
   Genes: pssA

59. Phosphatidylserine decarboxylase (n-C16:1) (PSD161), EC 4.1.1.65
   H+ + Phosphatidylserine (dihexadec-9-enoyl, n-C16:1) → CO2 + Phosphatidylethanolamine (dihexadec-9enoyl, n-C16:1)  (cytosol)
   Genes: psd

60. Cyclopropane fatty acid synthase (Phosphatidylethanolamine, n-C16:0) (CFAS160E), EC 2.1.1.79
   2 S-Adenosyl-L-methionine + Phosphatidylethanolamine (dihexadec-9enoyl, n-C16:1) → 2 S-Adenosyl-L-homocysteine + Cyclopropane phosphatidylethanolamine (dihexadec-9,10-cyclo-anoyl, n-C16:0 cyclo) + 2 H+  (cytosol)
   Genes: cfa

61. Acyl-phosphate:glycerol-3-phosphate acyltransferase (C18:0) (APG3PAT180)
   Glycerol 3-phosphate + Octadecanoyl-phosphate (n-C18:0) → 1-octadecanoyl-sn-glycerol 3-phosphate + H+ + Phosphate  (cytosol)
   Genes: plsY

62. 1-octadecanoyl-sn-glycerol 3-phosphate O-acyltransferase (n-C18:0) (AGPAT180), EC 2.3.1.51
   1-octadecanoyl-sn-glycerol 3-phosphate + Octadecanoyl-ACP (n-C18:0ACP) → Acyl carrier protein + 1,2-dioctadecanoyl-sn-glycerol 3-phosphate  (cytosol)
   Genes: plsC

63. CDP-diacylglycerol synthetase (n-C18:0) (DASYN180), EC 2.7.7.41
   CTP + H+ + 1,2-dioctadecanoyl-sn-glycerol 3-phosphate → CDP-1,2-dioctadecanoylglycerol + Diphosphate  (cytosol)
   Genes: cdsA

64. CDP-Diacylglycerol pyrophostatase (n-C18:0) (CDAPPA180), EC 3.6.1.26
   CDP-1,2-dioctadecanoylglycerol + H2O → CMP + 2 H+ + 1,2-dioctadecanoyl-sn-glycerol 3-phosphate  (cytosol)
   Genes: cdh

65. Phosphatidate phosphatase (n-C18:0) (PAPA180)
   H2O + 1,2-dioctadecanoyl-sn-glycerol 3-phosphate → 1,2-Diacyl-sn-glycerol (dioctadecanoyl, n-C18:0) + Phosphate  (cytosol)
   Genes: pgpB

66. Diacylglycerol kinase (n-C18:0) (DAGK180)
   1,2-Diacyl-sn-glycerol (dioctadecanoyl, n-C18:0) + ATP → ADP + H+ + 1,2-dioctadecanoyl-sn-glycerol 3-phosphate  (cytosol)
   Genes: dgkA

67. Phosphatidylglycerol synthase (n-C18:0) (PGSA180), EC 2.7.8.5
   CDP-1,2-dioctadecanoylglycerol + Glycerol 3-phosphate → CMP + H+ + Phosphatidylglycerophosphate (dioctadecanoyl, n-C18:0)  (cytosol)
   Genes: pgsA

68. Phosphatidylglycerol phosphate phosphatase (n-C18:0) (PGPP180), EC 3.1.3.27
   H2O + Phosphatidylglycerophosphate (dioctadecanoyl, n-C18:0) → Phosphatidylglycerol (dioctadecanoyl, n-C18:0) + Phosphate  (cytosol)
   Genes: pgpA or pgpB

69. Lysophospholipase L2 (acyltransferase, 2-acyl-glycerophosphoethanolamine, n-C18:0) (LPLIPAL2ATE180)
   2-Acyl-sn-glycero-3-phosphoethanolamine (n-C18:0) + Phosphatidylglycerol (dioctadecanoyl, n-C18:0) → Acyl phosphatidylglycerol (n-C18:0) + Sn-Glycero-3-phosphoethanolamine  (cytosol)
   Genes: pldB

70. Lysophospholipase L2 (acyltransferase, 2-acyl-glycerophosphoglycerol, n-C18:0) (LPLIPAL2ATG180)
   2-Acyl-sn-glycero-3-phosphoglycerol (n-C18:0) + Phosphatidylglycerol (dioctadecanoyl, n-C18:0) → Acyl phosphatidylglycerol (n-C18:0) + Glycerophosphoglycerol  (cytosol)
   Genes: pldB

71. Phosphatidylserine syntase (n-C18:0) (PSSA180), EC 2.7.8.8
   CDP-1,2-dioctadecanoylglycerol + L-Serine → CMP + H+ + Phosphatidylserine (dioctadecanoyl, n-C18:0)  (cytosol)
   Genes: pssA

72. Phosphatidylserine decarboxylase (n-C18:0) (PSD180), EC 4.1.1.65
   H+ + Phosphatidylserine (dioctadecanoyl, n-C18:0) → CO2 + Phosphatidylethanolamine (dioctadecanoyl, n-C18:0)  (cytosol)
   Genes: psd

73. Acyl-phosphate:glycerol-3-phosphate acyltransferase (C18:1) (APG3PAT181)
   Glycerol 3-phosphate + Octadecanoyl-phosphate (n-C18:1) → 1-octadec-11-enoyl-sn-glycerol 3-phosphate + H+ + Phosphate  (cytosol)
   Genes: plsY

74. 1-octadec-7-enoyl-sn-glycerol 3-phosphate O-acyltransferase (n-C18:1) (AGPAT181), EC 2.3.1.51
   1-octadec-11-enoyl-sn-glycerol 3-phosphate + Cis-octadec-11-enoyl-[acyl-carrier protein] (n-C18:1) → Acyl carrier protein + 1,2-dioctadec-11-enoyl-sn-glycerol 3-phosphate  (cytosol)
   Genes: plsC

75. CDP-diacylglycerol synthetase (n-C18:1) (DASYN181), EC 2.7.7.41
   CTP + H+ + 1,2-dioctadec-11-enoyl-sn-glycerol 3-phosphate → CDP-1,2-dioctadec-11-enoylglycerol + Diphosphate  (cytosol)
   Genes: cdsA

76. CDP-Diacylglycerol pyrophostatase (n-C18:1) (CDAPPA181), EC 3.6.1.26
   CDP-1,2-dioctadec-11-enoylglycerol + H2O → CMP + 2 H+ + 1,2-dioctadec-11-enoyl-sn-glycerol 3-phosphate  (cytosol)
   Genes: cdh

77. Phosphatidate phosphatase (n-C18:1) (PAPA181)
   H2O + 1,2-dioctadec-11-enoyl-sn-glycerol 3-phosphate → 1,2-Diacyl-sn-glycerol (dioctadec-11-enoyl, n-C18:1) + Phosphate  (cytosol)
   Genes: pgpB

78. Diacylglycerol kinase (n-C18:1) (DAGK181)
   1,2-Diacyl-sn-glycerol (dioctadec-11-enoyl, n-C18:1) + ATP → ADP + H+ + 1,2-dioctadec-11-enoyl-sn-glycerol 3-phosphate  (cytosol)
   Genes: dgkA

79. Phosphatidylglycerol synthase (n-C18:1) (PGSA181), EC 2.7.8.5
   CDP-1,2-dioctadec-11-enoylglycerol + Glycerol 3-phosphate → CMP + H+ + Phosphatidylglycerophosphate (dioctadec-11-enoyl, n-C18:1)  (cytosol)
   Genes: pgsA

80. Phosphatidylglycerol phosphate phosphatase (n-C18:1) (PGPP181), EC 3.1.3.27
   H2O + Phosphatidylglycerophosphate (dioctadec-11-enoyl, n-C18:1) → Phosphatidylglycerol (dioctadec-11-enoyl, n-C18:1) + Phosphate  (cytosol)
   Genes: pgpB or pgpA

81. Cyclopropane fatty acid synthase (Phosphatidylglycerol, n-C18:0) (CFAS180G), EC 2.1.1.79
   2 S-Adenosyl-L-methionine + Phosphatidylglycerol (dioctadec-11-enoyl, n-C18:1) → 2 S-Adenosyl-L-homocysteine + Cyclopropane phosphatidylglycerol (dioctadec-11,12-cyclo-anoyl, n-C18:0 cyclo) + 2 H+  (cytosol)
   Genes: cfa

82. Lysophospholipase L2 (acyltransferase, 2-acyl-glycerophosphoethanolamine, n-C18:1) (LPLIPAL2ATE181)
   2-Acyl-sn-glycero-3-phosphoethanolamine (n-C18:1) + Phosphatidylglycerol (dioctadec-11-enoyl, n-C18:1) → Acyl phosphatidylglycerol (n-C18:1) + Sn-Glycero-3-phosphoethanolamine  (cytosol)
   Genes: pldB

83. Lysophospholipase L2 (acyltransferase, 2-acyl-glycerophosphoglycerol, n-C18:1) (LPLIPAL2ATG181)
   2-Acyl-sn-glycero-3-phosphoglycerol (n-C18:1) + Phosphatidylglycerol (dioctadec-11-enoyl, n-C18:1) → Acyl phosphatidylglycerol (n-C18:1) + Glycerophosphoglycerol  (cytosol)
   Genes: pldB

84. Phosphatidylserine syntase (n-C18:1) (PSSA181), EC 2.7.8.8
   CDP-1,2-dioctadec-11-enoylglycerol + L-Serine → CMP + H+ + Phosphatidylserine (dioctadec-11-enoyl, n-C18:1)  (cytosol)
   Genes: pssA

85. Phosphatidylserine decarboxylase (n-C18:1) (PSD181), EC 4.1.1.65
   H+ + Phosphatidylserine (dioctadec-11-enoyl, n-C18:1) → CO2 + Phosphatidylethanolamine (dioctadec-11-enoyl, n-C18:1)  (cytosol)
   Genes: psd

86. Cyclopropane fatty acid synthase (Phosphatidylethanolamine, n-C18:0) (CFAS180E), EC 2.1.1.79
   2 S-Adenosyl-L-methionine + Phosphatidylethanolamine (dioctadec-11-enoyl, n-C18:1) → 2 S-Adenosyl-L-homocysteine + Cyclopropane phosphatidylethanolamine (dioctadec-11,12-cyclo-anoyl, n-C18:0 cyclo) + 2 H+  (cytosol)
   Genes: cfa

87. Glycerol-3-phosphate acyltransferase (C12:0) (G3PAT120), EC 2.3.1.15
   Dodecanoyl-ACP (n-C12:0ACP) + Glycerol 3-phosphate → 1-dodecanoyl-sn-glycerol 3-phosphate + Acyl carrier protein  (cytosol)
   Genes: acpP and plsB

88. Glycerol-3-phosphate acyltransferase (C14:0) (G3PAT140), EC 2.3.1.15
   Glycerol 3-phosphate + Myristoyl-ACP (n-C14:0ACP) → 1-tetradecanoyl-sn-glycerol 3-phosphate + Acyl carrier protein  (cytosol)
   Genes: acpP and plsB

89. Glycerol-3-phosphate acyltransferase (C14:1) (G3PAT141), EC 2.3.1.15
   Glycerol 3-phosphate + Cis-tetradec-7-enoyl-[acyl-carrier protein] (n-C14:1) → 1-tetradec-7-enoyl-sn-glycerol 3-phosphate + Acyl carrier protein  (cytosol)
   Genes: acpP and plsB

90. Glycerol-3-phosphate acyltransferase (C16:0) (G3PAT160), EC 2.3.1.15
   Glycerol 3-phosphate + Palmitoyl-ACP (n-C16:0ACP) → 1-hexadecanoyl-sn-glycerol 3-phosphate + Acyl carrier protein  (cytosol)
   Genes: acpP and plsB

91. Glycerol-3-phosphate acyltransferase (C16:1) (G3PAT161), EC 2.3.1.15
   Glycerol 3-phosphate + Cis-hexadec-9-enoyl-[acyl-carrier protein] (n-C16:1) → 1-hexadec-9-enoyl-sn-glycerol 3-phosphate + Acyl carrier protein  (cytosol)
   Genes: acpP and plsB

92. Glycerol-3-phosphate acyltransferase (C18:0) (G3PAT180), EC 2.3.1.15
   Glycerol 3-phosphate + Octadecanoyl-ACP (n-C18:0ACP) → 1-octadecanoyl-sn-glycerol 3-phosphate + Acyl carrier protein  (cytosol)
   Genes: acpP and plsB

93. Glycerol-3-phosphate acyltransferase (C18:1) (G3PAT181), EC 2.3.1.15
   Glycerol 3-phosphate + Cis-octadec-11-enoyl-[acyl-carrier protein] (n-C18:1) → 1-octadec-11-enoyl-sn-glycerol 3-phosphate + Acyl carrier protein  (cytosol)
   Genes: acpP and plsB

94. Phosphatidylserine syntase (n-C14:0) (PSSA140)
   CDP-1,2-ditetradecanoylglycerol + L-Serine → CMP + H+ + Phosphatidylserine (ditetradecanoyl, n-C14:0)  (cytosol)
   Genes: pssA

95. Phosphatidylserine decarboxylase (n-C14:0) (PSD140)
   H+ + Phosphatidylserine (ditetradecanoyl, n-C14:0) → CO2 + Phosphatidylethanolamine (ditetradecanoyl, n-C14:0)  (cytosol)
   Genes: psd

96. Lysophospholipase L2 (acyltransferase, 2-acyl-glycerophosphoglycerol, n-C12:0) (LPLIPAL2ATG120)
   2-Acyl-sn-glycero-3-phosphoglycerol (n-C12:0) + Phosphatidylglycerol (didodecanoyl, n-C12:0) → Acyl phosphatidylglycerol (n-C12:0) + Glycerophosphoglycerol  (cytosol)
   Genes: pldB

97. Phosphatidylserine syntase (n-C12:0) (PSSA120), EC 2.7.8.8
   CDP-1,2-didodecanoylglycerol + L-Serine → CMP + H+ + Phosphatidylserine (didodecanoyl, n-C12:0)  (cytosol)
   Genes: pssA

98. Phosphatidylserine decarboxylase (n-C12:0) (PSD120), EC 4.1.1.65
   H+ + Phosphatidylserine (didodecanoyl, n-C12:0) → CO2 + Phosphatidylethanolamine (didodecanoyl, n-C12:0)  (cytosol)
   Genes: psd

99. Acylphosphatase (C12:0) (APH120)
   Dodecanoly-phosphate (n-C12:0) + H2O → Dodecanoate (n-C12:0) + 2 H+ + Phosphate  (cytosol)
   Genes: yccX

100. 2-acyl-glycerophospho-ethanolamine acyltransferase (n-C12:0) (2AGPEAT120)
   2-Acyl-sn-glycero-3-phosphoethanolamine (n-C12:0) + ATP + Dodecanoate (n-C12:0) → AMP + Phosphatidylethanolamine (didodecanoyl, n-C12:0) + Diphosphate  (cytosol)
   Genes: aas

101. 2-acyl-glycerophospho-glycerol acyltransferase (n-C12:0) (2AGPGAT120)
   2-Acyl-sn-glycero-3-phosphoglycerol (n-C12:0) + ATP + Dodecanoate (n-C12:0) → AMP + Phosphatidylglycerol (didodecanoyl, n-C12:0) + Diphosphate  (cytosol)
   Genes: aas

102. Acyl-(acyl carrier protein):phosphate acyltransferase (C14:0) (ACPPAT140)
   H+ + Myristoyl-ACP (n-C14:0ACP) + Phosphate → Acyl carrier protein + Tetradecanoyl-phosphate (n-C14:0)  (cytosol)
   Genes: acpP and plsX

103. Acylphosphatase (C14:0) (APH140)
   H2O + Tetradecanoyl-phosphate (n-C14:0) → 2 H+ + Phosphate + Tetradecanoate (n-C14:0)  (cytosol)
   Genes: yccX

104. 2-acyl-glycerophospho-ethanolamine acyltransferase (n-C14:0) (2AGPEAT140)
   2-Acyl-sn-glycero-3-phosphoethanolamine (n-C14:0) + ATP + Tetradecanoate (n-C14:0) → AMP + Phosphatidylethanolamine (ditetradecanoyl, n-C14:0) + Diphosphate  (cytosol)
   Genes: aas

105. 2-acyl-glycerophospho-glycerol acyltransferase (n-C14:0) (2AGPGAT140)
   2-Acyl-sn-glycero-3-phosphoglycerol (n-C14:0) + ATP + Tetradecanoate (n-C14:0) → AMP + Phosphatidylglycerol (ditetradecanoyl, n-C14:0) + Diphosphate  (cytosol)
   Genes: aas

106. Acyl-(acyl carrier protein):phosphate acyltransferase (C14:1) (ACPPAT141)
   H+ + Phosphate + Cis-tetradec-7-enoyl-[acyl-carrier protein] (n-C14:1) → Acyl carrier protein + Tetradecanoyl-phosphate (n-C14:1)  (cytosol)
   Genes: acpP and plsX

107. Acylphosphatase (C14:1) (APH141)
   H2O + Tetradecanoyl-phosphate (n-C14:1) → 2 H+ + Phosphate + Tetradecenoate (n-C14:1)  (cytosol)
   Genes: yccX

108. 2-acyl-glycerophospho-ethanolamine acyltransferase (n-C14:1) (2AGPEAT141)
   2-Acyl-sn-glycero-3-phosphoethanolamine (n-C14:1) + ATP + Tetradecenoate (n-C14:1) → AMP + Phosphatidylethanolamine (ditetradec-7-enoyl, n-C14:1) + Diphosphate  (cytosol)
   Genes: aas

109. 2-acyl-glycerophospho-glycerol acyltransferase (n-C14:1) (2AGPGAT141)
   2-Acyl-sn-glycero-3-phosphoglycerol (n-C14:1) + ATP + Tetradecenoate (n-C14:1) → AMP + Phosphatidylglycerol (ditetradec-7-enoyl, n-C14:1) + Diphosphate  (cytosol)
   Genes: aas

110. Acyl-(acyl carrier protein):phosphate acyltransferase (C16:0) (ACPPAT160)
   H+ + Palmitoyl-ACP (n-C16:0ACP) + Phosphate → Acyl carrier protein + Hexadecanoyl-phosphate (n-C16:0)  (cytosol)
   Genes: acpP and plsX

111. Acylphosphatase (C16:0) (APH160)
   H2O + Hexadecanoyl-phosphate (n-C16:0) → 2 H+ + Hexadecanoate (n-C16:0) + Phosphate  (cytosol)
   Genes: yccX

112. 2-acyl-glycerophospho-ethanolamine acyltransferase (n-C16:0) (2AGPEAT160), EC 2.3.1.40
   2-Acyl-sn-glycero-3-phosphoethanolamine (n-C16:0) + ATP + Hexadecanoate (n-C16:0) → AMP + Phosphatidylethanolamine (dihexadecanoyl, n-C16:0) + Diphosphate  (cytosol)
   Genes: aas

113. 2-acyl-glycerophospho-glycerol acyltransferase (n-C16:0) (2AGPGAT160)
   2-Acyl-sn-glycero-3-phosphoglycerol (n-C16:0) + ATP + Hexadecanoate (n-C16:0) → AMP + Phosphatidylglycerol (dihexadecanoyl, n-C16:0) + Diphosphate  (cytosol)
   Genes: aas

114. Acyl-(acyl carrier protein):phosphate acyltransferase (C16:1) (ACPPAT161)
   H+ + Cis-hexadec-9-enoyl-[acyl-carrier protein] (n-C16:1) + Phosphate → Acyl carrier protein + Hexadecanoyl-phosphate (n-C16:1)  (cytosol)
   Genes: acpP and plsX

115. Acylphosphatase (C16:1) (APH161)
   H2O + Hexadecanoyl-phosphate (n-C16:1) → 2 H+ + Hexadecenoate (n-C16:1) + Phosphate  (cytosol)
   Genes: yccX

116. 2-acyl-glycerophospho-ethanolamine acyltransferase (n-C16:1) (2AGPEAT161)
   2-Acyl-sn-glycero-3-phosphoethanolamine (n-C16:1) + ATP + Hexadecenoate (n-C16:1) → AMP + Phosphatidylethanolamine (dihexadec-9enoyl, n-C16:1) + Diphosphate  (cytosol)
   Genes: aas

117. 2-acyl-glycerophospho-glycerol acyltransferase (n-C16:1) (2AGPGAT161)
   2-Acyl-sn-glycero-3-phosphoglycerol (n-C16:1) + ATP + Hexadecenoate (n-C16:1) → AMP + Phosphatidylglycerol (dihexadec-9-enoyl, n-C16:1) + Diphosphate  (cytosol)
   Genes: aas

118. Acyl-(acyl carrier protein):phosphate acyltransferase (C18:0) (ACPPAT180)
   H+ + Octadecanoyl-ACP (n-C18:0ACP) + Phosphate → Acyl carrier protein + Octadecanoyl-phosphate (n-C18:0)  (cytosol)
   Genes: acpP and plsX

119. Acylphosphatase (C18:0) (APH180)
   H2O + Octadecanoyl-phosphate (n-C18:0) → 2 H+ + Octadecanoate (n-C18:0) + Phosphate  (cytosol)
   Genes: yccX

120. 2-acyl-glycerophospho-ethanolamine acyltransferase (n-C18:0) (2AGPEAT180), EC 2.3.1.40
   2-Acyl-sn-glycero-3-phosphoethanolamine (n-C18:0) + ATP + Octadecanoate (n-C18:0) → AMP + Phosphatidylethanolamine (dioctadecanoyl, n-C18:0) + Diphosphate  (cytosol)
   Genes: aas

121. 2-acyl-glycerophospho-glycerol acyltransferase (n-C18:0) (2AGPGAT180)
   2-Acyl-sn-glycero-3-phosphoglycerol (n-C18:0) + ATP + Octadecanoate (n-C18:0) → AMP + Phosphatidylglycerol (dioctadecanoyl, n-C18:0) + Diphosphate  (cytosol)
   Genes: aas

122. Acyl-(acyl carrier protein):phosphate acyltransferase (C18:1) (ACPPAT181)
   H+ + Cis-octadec-11-enoyl-[acyl-carrier protein] (n-C18:1) + Phosphate → Acyl carrier protein + Octadecanoyl-phosphate (n-C18:1)  (cytosol)
   Genes: acpP and plsX

123. Acylphosphatase (C18:1) (APH181)
   H2O + Octadecanoyl-phosphate (n-C18:1) → 2 H+ + Octadecenoate (n-C18:1) + Phosphate  (cytosol)
   Genes: yccX

124. 2-acyl-glycerophospho-ethanolamine acyltransferase (n-C18:1) (2AGPEAT181)
   2-Acyl-sn-glycero-3-phosphoethanolamine (n-C18:1) + ATP + Octadecenoate (n-C18:1) → AMP + Phosphatidylethanolamine (dioctadec-11-enoyl, n-C18:1) + Diphosphate  (cytosol)
   Genes: aas

125. 2-acyl-glycerophospho-glycerol acyltransferase (n-C18:1) (2AGPGAT181)
   2-Acyl-sn-glycero-3-phosphoglycerol (n-C18:1) + ATP + Octadecenoate (n-C18:1) → AMP + Phosphatidylglycerol (dioctadec-11-enoyl, n-C18:1) + Diphosphate  (cytosol)
   Genes: aas